iCN718 strain model 470.3774: Glycerolipid metabolism
Organism: Acinetobacter baumannii strain 470.3774
7 reactions and 10 genes.

1. D-Glyceraldehyde dehydrogenase (GLYALDDr), EC 1.2.1.3
   D-Glyceraldehyde + H2O + NAD+ <-> (R)-Glycerate + 2 H+ + NADH  (cytosol)
   Genes: ABAYE1028 or ABAYE1460 or ABAYE2333 or ABAYE2837

2. Glycerate kinase (GLYCK), EC 2.7.1.31
   ATP C10H12N5O13P3 + (R)-Glycerate <-> 3-Phospho-D-glycerate + ADP C10H12N5O10P2 + H+  (cytosol)
   Genes: ABAYE0849

3. Glycerol kinase (GLYK), EC 2.7.1.30
   ATP C10H12N5O13P3 + Glycerol -> ADP C10H12N5O10P2 + Glycerol 3-phosphate + H+  (cytosol)
   Genes: ABAYE0816

4. G3PA
   Acetyl-CoA + Glycerol 3-phosphate -> 1-acyl-sn-glycerol 3-phosphate + CoA  (cytosol)
   Genes: ABAYE0397

5. TRILIP
   Triacylglycerol -> 1,2-Diacyl-sn-glycerol (dihexadecanoyl, n-C16:0) + 0.041 Beta hydroxy dodecanoic acid + 0.015 Decanoic acid + 0.048 Dodecanoic acid + 0.017 Heptadecanoic acid + 0.016 Heptadecenoic acid + 0.281 Hexadecanoic acid + 0.192 Hexadecenoic acid + 0.008 Octadecanoic acid + 0.375 Octadecenoic acid + 0.003 Pentadecanoic acid + 0.003 Tetradecanoic acid  (cytosol)
   Genes: ABAYE0325 or ABAYE2810

6. DILIP
   1,2-Diacyl-sn-glycerol (dihexadecanoyl, n-C16:0) -> Acylglycerol + 0.041 Beta hydroxy dodecanoic acid + 0.015 Decanoic acid + 0.048 Dodecanoic acid + 0.017 Heptadecanoic acid + 0.016 Heptadecenoic acid + 0.281 Hexadecanoic acid + 0.192 Hexadecenoic acid + 0.008 Octadecanoic acid + 0.375 Octadecenoic acid + 0.003 Pentadecanoic acid + 0.003 Tetradecanoic acid  (cytosol)
   Genes: ABAYE0325 or ABAYE2810

7. BIWLIP
   CoA + Triacylglycerol -> 1,2-Diacyl-sn-glycerol (dihexadecanoyl, n-C16:0) + 0.041 Beta hydroxy dodecanoic acid + 0.015 Decanoic acid + 0.048 Dodecanoic acid + 0.017 Heptadecanoic acid + 0.016 Heptadecenoic acid + 0.281 Hexadecanoic acid + 0.192 Hexadecenoic acid + 0.008 Octadecanoic acid + 0.375 Octadecenoic acid + 0.003 Pentadecanoic acid + 0.003 Tetradecanoic acid  (cytosol)
   Genes: ABAYE0708